N-Glycan biosynthesis in Methanobacterium sp. (strain AL-21)
Subsystem of Path2Models BMID000000141961, a genome-scale metabolic model of Methanobacterium sp. (strain AL-21). It holds 1 reaction and 2 genes.
The model assigns no subsystems; reactions are grouped by the KEGG pathway of their KEGG reaction, so a group may be only a fragment of its pathway. Arrows are two-way because the pipeline did not curate directions.

1. R05976_c, EC 2.4.99.18
   Dolichyl diphosphate + MNXM9288 <-> Protein asparagine + MNXM9308  (intracellular)
   Genes: Metbo_0534 or Metbo_0719
   KEGG R05976

Genes: Metbo_0534, Metbo_0719